Cardiolipin Biosynthesis CL(10:0/14:0/15:1(9Z)/27:0) (SMP0003280, PW004078)

Organism: Saccharomyces cerevisiae
Category: Metabolite Pathway / Metabolic

Description
The biosynthesis of cardiolipin (CL) begins in the endoplasmic reticulum. Glycerone phosphate interacts with an NADPH resulting in the release of NADP and glycerol 3-phosphate. Glycerol 3-phosphate reacts with glycerol-3-phosphate O-acyltransferase resulting in the release of 1-acyl-sn-glycerol 3-phosphate (lysophosphatidic acid or LysoPA). The resulting compound reacts with an acyl-CoA via lysophosphatidate acyltransferase, resulting in the release of a phosphatidic acid (PA or 1,2-diacyl-sn-glycerol 3-phosphate). Phosphatidic acid is transported to the mitochondrial outer membrane. Once in, it gets transported into the mitochondrial inner membrane. The phosphatidic acid reacts with cytidine triphosphate through a phosphatidate cytidyltransferase resulting in the release of a CDP-diacylglycerol (CDP-DG). The resulting compound reacts with a glycerol 3-phosphate through a CDP-diacylglycerol-glycerol-3-phosphate 3-phosphatidyltransferase resulting in the release of cytidine monophosphate and phosphatidylglycerophosphate (PGP). PGP reacts with phosphatidylglycerophosphatase GEP4 resulting in the release of phosphatidylglycerol (PG). PG reacts with a CDP-DG through a cardiolipin synthase resulting in the release of CL and cytidine monophosphate. Cardiolipin remodelling begins with the removal of an acyl chain to form 1-monolysocardiolipin (1-MLCL) via the lipase Cld1p. This is followed by the enzyme Taz1p transferring an acyl chain from a phospholipid (e.g. phosphatidylcholine) to reform cardiolipin.

Steps
1. Hydrogen Ion + Glycerone phosphate + NADPH => NADP + Glycerol 3-phosphate
2. (2E)-Hexadecenoyl-CoA + Glycerol 3-phosphate => Coenzyme A + 1-palmitoylglycerol 3-phosphate; catalyst: Glycerol-3-phosphate O-acyltransferase (GPT2, SCT1)
3. Palmityl-CoA + 1-palmitoylglycerol 3-phosphate => Coenzyme A + PA(10:0/14:0); catalyst: oleoyl-CoA: lysophosphatidate acyltransferase (LOA1, ALE1, TGL4, SLC1, TGL5)
4. Transport: PA(10:0/14:0) [Mitochondrial Outer Membrane] => PA(10:0/14:0) [Inner Membrane]; transporter: Ups1/Mdm35p heterodimer (UPS1, MDM35)
5. Transport: PA(10:0/14:0) [Endoplasmic Reticulum] => PA(10:0/14:0) [Mitochondrial Outer Membrane]; transporter: ERMES COMPLEX (MMM1, MDM12, MDM10, MDM34)
6. PA(10:0/14:0) + Cytidine triphosphate + Hydrogen Ion => CDP-DG(10:0/14:0) + Pyrophosphate; catalyst: Phosphatidate cytidylyltransferase (CDS1, TAM41); EC 2.7.7.41
7. CDP-DG(10:0/14:0) + Glycerol 3-phosphate => Cytidine monophosphate + PGP(16:0/16:0) + Hydrogen Ion; catalyst: CDP-diacylglycerol--glycerol-3-phosphate 3-phosphatidyltransferase (PGS1); EC 2.7.8.5
8. Water + PGP(16:0/16:0) => PG(16:0/16:0) + Phosphate; catalyst: Phosphatidylglycerophosphatase GEP4, mitochondrial (GEP4); EC 3.1.3.27
9. PG(16:0/16:0) + CDP-DG(15:1(9Z)/27:0) => Cytidine monophosphate + CL(10:0/14:0/15:1(9Z)/27:0) + Hydrogen Ion; catalyst: Cardiolipin synthase (CMP-forming) (CRD1); EC 2.7.8.41
10. CL(10:0/14:0/15:1(9Z)/27:0) => CL(10:0/14:0/15:1(9Z)/27:0) (the change is not specified)
11. CL(10:0/14:0/15:1(9Z)/27:0) => 1-MLCL(0:0/16:0/16:0/16:0); catalyst: lipase Cldp1 (CENPK1137D_3078)
12. 1-MLCL(0:0/16:0/16:0/16:0) => 2-MLCL(16:0/16:0/16:0/0:0)
13. 2-MLCL(16:0/16:0/16:0/0:0) => 2-MLCL(16:0/16:0/16:0/0:0) (the change is not specified)
14. 2-MLCL(16:0/16:0/16:0/0:0) => CL(10:0/14:0/15:1(9Z)/27:0); catalyst: transacylase Taz1p (CENPK1137D_1833)

Proteins
Glycerol-3-phosphate O-acyltransferase 2 (GPT2, P36148); Glycerol-3-phosphate O-acyltransferase 1 (SCT1, P32784); acyl-CoA:lyso-phospholipid acyltransferase (ALE1, Q08548); Probable 1-acyl-sn-glycerol-3-phosphate acyltransferase (SLC1, P33333); Lipase 4 (TGL4, P36165); Lysophosphatidic acid:oleoyl-CoA acyltransferase 1 (LOA1, Q06508); Lipase 5 (TGL5, Q12043); CDP-diacylglycerol--glycerol-3-phosphate 3-phosphatidyltransferase (PGS1, P25578); Phosphatidate cytidylyltransferase, mitochondrial (TAM41, P53230); Phosphatidylglycerophosphatase GEP4, mitochondrial (GEP4, P38812); Protein UPS1, mitochondrial (UPS1, Q05776); Mitochondrial distribution and morphology protein 34 (MDM34, P53083); Phosphatidate cytidylyltransferase (CDS1, P38221); Mitochondrial distribution and morphology protein 35 (MDM35, O60200); Maintenance of mitochondrial morphology protein 1 (MMM1, P41800); Mitochondrial distribution and morphology protein 10 (MDM10, P18409); Mitochondrial distribution and morphology protein 12 (MDM12, Q92328); Cardiolipin synthase (CMP-forming) (CRD1, Q07560); lipase Cldp1 (CENPK1137D_3078, N1P9W4); transacylase Taz1p (CENPK1137D_1833, N1NWI7)

Metabolites
(2E)-Hexadecenoyl-CoA; 1-MLCL(0:0/16:0/16:0/16:0); 1-palmitoylglycerol 3-phosphate; 2-MLCL(16:0/16:0/16:0/0:0); CDP-DG(10:0/14:0); CDP-DG(15:1(9Z)/27:0); CL(10:0/14:0/15:1(9Z)/27:0); Coenzyme A; Cytidine monophosphate; Cytidine triphosphate; Glycerol 3-phosphate; Glycerone phosphate; Hydrogen Ion; NADP; NADPH; PA(10:0/14:0); PG(16:0/16:0); PGP(16:0/16:0); Palmityl-CoA; Phosphate; Pyrophosphate; Water

References
PMID 8196651, PMID 7961476, PMID 15210723, PMID 7476212, PMID 8789261, PMID 9169874, PMID 11544256, PMID 8196765, PMID 24374639, PMID 7608137, PMID 1332308, PMID 8972579, PMID 8203164